Cardiolipin Biosynthesis CL(18:2(9Z,12Z)/18:0/22:5(4Z,7Z,10Z,13Z,16Z)/18:0) (SMP0071220, PW072236)

Organism: Mus musculus
Category: Metabolic
Propagated by homology from PW030201

Summary:
Cardiolipin (CL) is an important component of the inner mitochondrial membrane where it constitutes about 20% of the total lipid composition. It is essential for the optimal function of numerous enzymes that are involved in mitochondrial energy metabolism (Wikipedia). Cardiolipin biosynthesis occurs mainly in the mitochondria, but there also exists an alternative synthesis route for CDP-diacylglycerol that takes place in the endoplasmic reticulum. This second route may supplement this pathway. All membrane-localized enzymes are coloured dark green in the image. First, dihydroxyacetone phosphate (or glycerone phosphate) from glycolysis is used by the cytosolic enzyme glycerol-3-phosphate dehydrogenase [NAD(+)] to synthesize sn-glycerol 3-phosphate. Second, the mitochondrial outer membrane enzyme glycerol-3-phosphate acyltransferase esterifies an acyl-group to the sn-1 position of sn-glycerol 3-phosphate to form 1-acyl-sn-glycerol 3-phosphate (lysophosphatidic acid or LPA). Third, the enzyme 1-acyl-sn-glycerol-3-phosphate acyltransferase converts LPA into phosphatidic acid (PA or 1,2-diacyl-sn-glycerol 3-phosphate) by esterifying an acyl-group to the sn-2 position of the glycerol backbone. PA is then transferred to the inner mitochondrial membrane to continue cardiolipin synthesis. Fourth, magnesium-dependent phosphatidate cytidylyltransferase catalyzes the conversion of PA into CDP-diacylglycerol. Fifth, CDP-diacylglycerol--glycerol-3-phosphate 3-phosphatidyltransferase synthesizes phosphatidylglycerophosphate (PGP). Sixth, phosphatidylglycerophosphatase and protein-tyrosine phosphatase dephosphorylates PGP to form phosphatidylglycerol (PG). Last, cardiolipin synthase catalyzes the synthesis of cardiolipin by transferring a phosphatidyl group from a second CDP-diacylglycerol to PG. It requires a divalent metal cation cofactor.

Reactions:
1. NADH + Dihydroxyacetone phosphate + Hydrogen Ion => NAD + Glycerol 3-phosphate; catalysed by Glycerol-3-phosphate dehydrogenase [NAD(+)], cytoplasmic (Gpd1)
2. Linoleoyl-CoA + Glycerol 3-phosphate => Coenzyme A + LPA(18:2(9Z,12Z)/0:0); catalysed by Glycerol-3-phosphate acyltransferase 1, mitochondrial (Gpam)
3. Stearoyl-CoA + LPA(18:2(9Z,12Z)/0:0) => Coenzyme A + PA(18:2(9Z,12Z)/18:0); catalysed by 1-acyl-sn-glycerol-3-phosphate acyltransferase epsilon (Agpat5)
4. Transport: PA(18:2(9Z,12Z)/18:0) [Mitochondrial Outer Membrane] => PA(18:2(9Z,12Z)/18:0) [Mitochondrial Inner Membrane]
5. Cytidine triphosphate + PA(18:2(9Z,12Z)/18:0) => CDP-DG(18:2(9Z,12Z)/18:0) + Pyrophosphate; catalysed by Phosphatidate cytidylyltransferase 2 (Cds2); EC 2.7.7.41
6. CDP-DG(18:2(9Z,12Z)/18:0) + Glycerol 3-phosphate => Cytidine monophosphate + PGP(18:2(9Z,12Z)/18:0); catalysed by CDP-diacylglycerol--glycerol-3-phosphate 3-phosphatidyltransferase, mitochondrial (Pgs1); EC 2.7.8.5
7. Water + PGP(18:2(9Z,12Z)/18:0) => PG(18:2(9Z,12Z)/18:0) + Phosphate; catalysed by Phosphatidylglycerophosphatase and protein-tyrosine phosphatase 1 (Ptpmt1)
8. CDP-DG(22:5(4Z,7Z,10Z,13Z,16Z)/18:0) + PG(18:2(9Z,12Z)/18:0) => Cytidine monophosphate + CL(18:2(9Z,12Z)/18:0/22:5(4Z,7Z,10Z,13Z,16Z)/18:0); catalysed by Cardiolipin synthase (CMP-forming) (Crls1)

Linked pathways:
Glycolysis via Dihydroxyacetone phosphate

Proteins:
Glycerol-3-phosphate acyltransferase 1, mitochondrial (Gpam, Q61586); Phosphatidylglycerophosphatase and protein-tyrosine phosphatase 1 (Ptpmt1, Q66GT5); CDP-diacylglycerol--glycerol-3-phosphate 3-phosphatidyltransferase, mitochondrial (Pgs1, Q8BHF7); Phosphatidate cytidylyltransferase 2 (Cds2, Q99L43); 1-acyl-sn-glycerol-3-phosphate acyltransferase epsilon (Agpat5, Q9D1E8); Cardiolipin synthase (CMP-forming) (Crls1, Q80ZM8); Glycerol-3-phosphate dehydrogenase [NAD(+)], cytoplasmic (Gpd1, P13707)

Metabolites:
CDP-DG(18:2(9Z,12Z)/18:0); CDP-DG(22:5(4Z,7Z,10Z,13Z,16Z)/18:0); CL(18:2(9Z,12Z)/18:0/22:5(4Z,7Z,10Z,13Z,16Z)/18:0); Coenzyme A; Cytidine monophosphate; Cytidine triphosphate; Dihydroxyacetone phosphate; Glycerol 3-phosphate; Hydrogen Ion; LPA(18:2(9Z,12Z)/0:0); Linoleoyl-CoA; NAD; NADH; PA(18:2(9Z,12Z)/18:0); PG(18:2(9Z,12Z)/18:0); PGP(18:2(9Z,12Z)/18:0); Phosphate; Pyrophosphate; Stearoyl-CoA; Water

References:
PMID 22409430